Pathway: Novobiocin biosynthesis - Thalassolituus oleivorans R6-15
KEGG pathway tor00401
Organism: Thalassolituus oleivorans R6-15 (Prokaryotes > Bacteria > other Gammaproteobacteria > Thalassolituus)
Projected from a reference pathway through KEGG orthologs, so not all of it need apply to this organism.
Class: Metabolism > Biosynthesis of other secondary metabolites

Reactions
  L-Tyrosine <=> 3-(4-Hydroxyphenyl)pyruvate. L-Tyrosine + 2-Oxoglutarate <=> 3-(4-Hydroxyphenyl)pyruvate + L-Glutamate (R00734, EC 2.6.1.1, 2.6.1.9). Catalysed by aspartate aminotransferase: R615_06415; histidinol-phosphate aminotransferase: R615_02190, R615_06240.
  Prephenate => 3-(4-Hydroxyphenyl)pyruvate. Prephenate + NAD+ <=> 3-(4-Hydroxyphenyl)pyruvate + CO2 + NADH + H+ (R01728, EC 1.3.1.12). Catalysed by cyclohexadieny/prephenate dehydrogenase / 3-phosphoshikimate 1-carboxyvinyltransferase: R615_06245.
